# Cardiolipin Biosynthesis CL(10:0/17:0/18:0/18:0) (SMP0178401)

Organism: Homo sapiens
Category: Metabolic

## Summary
Cardiolipin (CL) is an important component of the inner mitochondrial membrane where it constitutes about 20% of the total lipid composition. It is essential for the optimal function of numerous enzymes that are involved in mitochondrial energy metabolism (Wikipedia). Cardiolipin biosynthesis occurs mainly in the mitochondria, but there also exists an alternative synthesis route for CDP-diacylglycerol that takes place in the endoplasmic reticulum. This second route may supplement this pathway. All membrane-localized enzymes are coloured dark green in the image. First, dihydroxyacetone phosphate (or glycerone phosphate) from glycolysis is used by the cytosolic enzyme glycerol-3-phosphate dehydrogenase [NAD(+)] to synthesize sn-glycerol 3-phosphate. Second, the mitochondrial outer membrane enzyme glycerol-3-phosphate acyltransferase esterifies an acyl-group to the sn-1 position of sn-glycerol 3-phosphate to form 1-acyl-sn-glycerol 3-phosphate (lysophosphatidic acid or LPA). Third, the enzyme 1-acyl-sn-glycerol-3-phosphate acyltransferase converts LPA into phosphatidic acid (PA or 1,2-diacyl-sn-glycerol 3-phosphate) by esterifying an acyl-group to the sn-2 position of the glycerol backbone. PA is then transferred to the inner mitochondrial membrane to continue cardiolipin synthesis. Fourth, magnesium-dependent phosphatidate cytidylyltransferase catalyzes the conversion of PA into CDP-diacylglycerol. Fifth, CDP-diacylglycerol--glycerol-3-phosphate 3-phosphatidyltransferase synthesizes phosphatidylglycerophosphate (PGP). Sixth, phosphatidylglycerophosphatase and protein-tyrosine phosphatase dephosphorylates PGP to form phosphatidylglycerol (PG). Last, cardiolipin synthase catalyzes the synthesis of cardiolipin by transferring a phosphatidyl group from a second CDP-diacylglycerol to PG. It requires a divalent metal cation cofactor.

## Reactions among these elements
1. Dihydroxyacetone phosphate + NADH => Glycerol 3-phosphate + NAD; catalyst: Glycerol-3-phosphate dehydrogenase [NAD(+)], cytoplasmic (GPD1)
2. Decanoyl-CoA + Glycerol 3-phosphate => Coenzyme A + LysoPA(10:0/0:0); catalyst: Glycerol-3-phosphate acyltransferase (GPAM), glycerol-3-phosphate acyltransferase
3. LysoPA(10:0/0:0) + Heptadecanoyl-CoA => Coenzyme A + PA(10:0/17:0); catalyst: 1-Acyl-sn-glycerol-3-phosphate acyltransferase epsilon

## Proteins
Glycerol-3-phosphate dehydrogenase [NAD(+)], cytoplasmic (GPD1, P21695); 1-Acyl-sn-glycerol-3-phosphate acyltransferase epsilon (AGPAT5, Q9NUQ2); Phosphatidate cytidylyltransferase 2 (CDS2, O95674); CDP-diacylglycerol--glycerol-3-phosphate 3-phosphatidyltransferase, mitochondrial (PGS1, Q32NB8); Phosphatidylglycerophosphatase and protein-tyrosine phosphatase 1 (PTPMT1, Q8WUK0); Cardiolipin synthase (CRLS1, Q9UJA2); Glycerol-3-phosphate acyltransferase

## Genes in the diagram
GPAM

## Metabolites
CDP-DG(18:0/18:0); Coenzyme A; Cytidine monophosphate; Cytidine triphosphate; Decanoyl-CoA; Dihydroxyacetone phosphate; Glycerol 3-phosphate; Heptadecanoyl-CoA; Hydrogen Ion; LysoPA(10:0/0:0); NAD; NADH; PA(10:0/17:0); PG(16:0/16:0); Phosphate; Pyrophosphate; Water

## References
PMID 16678169, PMID 21173190, PMID 22409430, PMID 18238778, PMID 24549054, PMID 7772607, PMID 14702039, PMID 17974005